One subsystem of Path2Models BMID000000141902, a genome-scale metabolic model of Methanococcus aeolicus (strain Nankai-3 / ATCC BAA-1280): 11 reactions and 15 genes.
The model assigns no subsystems; reactions are grouped by the KEGG pathway of their KEGG reaction, so a group may be only a fragment of its pathway. Arrows are two-way because the pipeline did not curate directions.

- beta-D-fructofuranose 6-phosphate(2-) <=> alpha-D-glucose 6-phosphate(2-) in the intracellular. alpha-D-Glucose 6-phosphate ketol-isomerase (EC 5.3.1.9), encoded by pgi [Maeo_0006] or MetaCyc_GHVZ_6_MONOMER.
- H(+) + alpha-D-glucose 6-phosphate(2-) + ADP <=> ATP + alpha-D-glucose in the intracellular. ATP:alpha-D-glucose 6-phosphotransferase (EC 2.7.1.1, 2.7.1.2), encoded by pfkC [Maeo_0005].
- H2O + alpha-D-glucose 6-phosphate(2-) <=> phosphate + alpha-D-glucose in the intracellular. alpha-D-Glucose 6-phosphate phosphohydrolase (EC 3.1.3.9), encoded by pfkC [Maeo_0005].
- alpha-D-glucose 6-phosphate(2-) <=> alpha-D-glucose 1-phosphate(2-) in the intracellular. alpha-D-Glucose 1-phosphate 1,6-phosphomutase (EC 5.4.2.10, 5.4.2.2, 5.4.2.5, 5.4.2.6, 5.4.2.8), encoded by MetaCyc_GHVZ_32_MONOMER.
- H(+) + diphosphate(3-) + UDP-D-glucose(2-) <=> H(+) + UTP (3-) + alpha-D-glucose 1-phosphate(2-) in the intracellular. UTP:alpha-D-glucose-1-phosphate uridylyltransferase (EC 2.7.7.9), encoded by galU [Maeo_0377] or MetaCyc_GHVZ_379_MONOMER.
- H(+) + diphosphate(3-) + CDP-D-glucose(2-) <=> H(+) + CTP(3-) + alpha-D-glucose 1-phosphate(2-) in the intracellular. CTP:alpha-D-glucose-1-phosphate cytidylyltransferase (EC 2.7.7.33), encoded by rfbF [Maeo_0385] or MetaCyc_GHVZ_387_MONOMER.
- linear maltodextrin + alpha-D-glucose 1-phosphate(2-) <=> starch + phosphate in the intracellular. 1,4-alpha-D-Glucan:orthophosphate alpha-D-glucosyltransferase (EC 2.4.1.1), encoded by glgP [Maeo_0980].
- starch <=> starch + H2O in the intracellular. 1,4-alpha-D-Glucan glucanohydrolase (EC 3.2.1.1), encoded by MAEO_RS00055 [Maeo_0011].
- H2O + UDP-D-glucose(2-) + 2 NAD(+) <=> 3 H(+) + 2 NADH(2-) + UDP-alpha-D-glucuronate(3-) in the intracellular. UDP-glucose:NAD+ 6-oxidoreductase (EC 1.1.1.22), encoded by MAEO_RS02065 [Maeo_0414] or MetaCyc_GHVZ_487_MONOMER or MetaCyc_GHVZ_416_MONOMER.
- H2O + Cellulose <=> cellobiose + Cellulose in the intracellular. 1,4-(1,3;1,4)-beta-D-Glucan 4-glucanohydrolase (EC 3.2.1.4, 3.2.1.91), encoded by MAEO_RS03535 [Maeo_0709].
- linear maltodextrin + ADP <=> ADP-D-glucose + linear maltodextrin in the intracellular. ADP-glucose:1,4-alpha-D-glucan 4-alpha-D-glucosyltransferase (EC 2.4.1.21), encoded by MAEO_RS00035 [Maeo_0007].

Genes: pgi, MetaCyc_GHVZ_6_MONOMER, galU, MetaCyc_GHVZ_379_MONOMER, MAEO_RS02065, MetaCyc_GHVZ_487_MONOMER, MetaCyc_GHVZ_416_MONOMER, MAEO_RS03535, rfbF, MetaCyc_GHVZ_387_MONOMER, MAEO_RS00055, glgP, MAEO_RS00035, pfkC, MetaCyc_GHVZ_32_MONOMER

Subsystem: Starch and sucrose metabolism